AGORA 1.03 Peptoniphilus timonensis JC401: Phenylalanine metabolism
Organism: Peptoniphilus timonensis JC401
8 reactions and 7 genes.

reaction | equation | compartment | EC | gene rule | PMID
L-Arogenate hydro-lyase | L-Arogenate + proton => carbon dioxide + Water + L-phenylalanine | cytosol | 4.2.1.51, 4.2.1.91 | g.24182.CDS.847 | -
3-deoxy-D-arabino-heptulosonate 7-phosphate synthetase | D-Erythrose 4-phosphate + Water + Phosphoenolpyruvate => 2-Dehydro-3-deoxy-D-arabino-heptonate 7-phosphate + hydrogenphosphate | cytosol | 2.5.1.54 | g.24182.CDS.380 and unknown genes | -
3-dehydroquinate synthase | 2-Dehydro-3-deoxy-D-arabino-heptonate 7-phosphate => 3-Dehydroquinate + hydrogenphosphate | cytosol | 4.2.3.4 | g.24182.CDS.179 | -
3-dehydroquinate dehydratase, irreversible | 3-Dehydroquinate => 3-Dehydroshikimate + Water | cytosol | 4.2.1.10 | g.24182.CDS.756 | -
shikimate dehydrogenase | 3-Dehydroshikimate + proton + Nicotinamide adenine dinucleotide phosphate - reduced <=> Nicotinamide adenine dinucleotide phosphate + Shikimate | cytosol | 1.1.1.25, 1.1.1.282 | g.24182.CDS.645 | -
prephenate dehydratase | proton + Prephenate => carbon dioxide + Water + keto-phenylpyruvate | cytosol | 4.2.1.51, 4.2.1.91 | g.24182.CDS.847 | -
3-phosphoshikimate 1-carboxyvinyltransferase | Phosphoenolpyruvate + Shikimate 5-phosphate <=> 5-O-(1-Carboxyvinyl)-3-phosphoshikimate + hydrogenphosphate | cytosol | 2.5.1.19 | g.24182.CDS.48 | -
chorismate synthase | 5-O-(1-Carboxyvinyl)-3-phosphoshikimate => chorismate + hydrogenphosphate | cytosol | 4.2.3.5 | g.24182.CDS.596 | -